Path2Models BMID000000140946: Fatty acid biosynthesis
Organism: Spirochaeta smaragdinae (strain DSM 11293 / JCM 15392 / SEBR 4228)
28 reactions and 17 genes.
The model assigns no subsystems; reactions are grouped by the KEGG pathway of their KEGG reaction, so a group may be only a fragment of its pathway. Arrows are two-way because the pipeline did not curate directions.

1. R07764, EC 4.2.1.134
   H2O + (2E)-Octadecenoyl-[acp] <=> 3-Hydroxyoctadecanoyl-[acp]  (intracellular)
   Genes: Spirs_2301
   KEGG R07764

2. R07763, EC 1.1.1.100
   H(+) + 3-Oxostearoyl-[acp] + NADPH <=> 3-Hydroxyoctadecanoyl-[acp] + NADP(+)  (intracellular)
   Genes: Spirs_2299 or Spirs_2680 or Spirs_3584 or Spirs_3850 or Spirs_3948
   KEGG R07763

3. (3R)-3-Hydroxypalmitoyl-[acyl-carrier-protein]:NADP+ oxidoreductase, EC 1.1.1.100, 2.3.1.85, 2.3.1.86
   H(+) + 3-oxopalmitoyl-[acyl-carrier protein] + NADPH <=> (3R)-3-Hydroxypalmitoyl-[acyl-carrier protein] + NADP(+)  (intracellular)
   Genes: Spirs_2299 or Spirs_2680 or Spirs_3584 or Spirs_3850 or Spirs_3948
   KEGG R04543

4. (3R)-3-Hydroxypalmitoyl-[acyl-carrier-protein] hydro-lyase, EC 2.3.1.85, 2.3.1.86, 4.2.1.59, 4.2.1.61
   H2O + trans-Hexadec-2-enoyl-[acp] <=> (3R)-3-Hydroxypalmitoyl-[acyl-carrier protein]  (intracellular)
   Genes: Spirs_2301
   KEGG R04544

5. (3R)-3-Hydroxytetradecanoyl-[acyl-carrier-protein]:NADP+ oxidoreductase, EC 1.1.1.100, 2.3.1.85, 2.3.1.86
   H(+) + 3-Oxotetradecanoyl-[acp] + NADPH <=> (3R)-3-Hydroxytetradecanoyl-[acyl-carrier protein] + NADP(+)  (intracellular)
   Genes: Spirs_2299 or Spirs_2680 or Spirs_3584 or Spirs_3850 or Spirs_3948
   KEGG R04566

6. (3R)-3-Hydroxypalmitoyl-[acyl-carrier-protein] hydro-lyase, EC 2.3.1.85, 2.3.1.86, 4.2.1.59, 4.2.1.61
   H2O + trans-Tetradec-2-enoyl-[acp] <=> (3R)-3-Hydroxytetradecanoyl-[acyl-carrier protein]  (intracellular)
   Genes: Spirs_2301
   KEGG R04568

7. (3R)-3-Hydroxydodecanoyl-[acyl-carrier-protein]:NADP+ oxidoreductase, EC 1.1.1.100, 2.3.1.85, 2.3.1.86
   H(+) + 3-Oxododecanoyl-[acp] + NADPH <=> (R)-3-Hydroxydodecanoyl-[acp] + NADP(+)  (intracellular)
   Genes: Spirs_2299 or Spirs_2680 or Spirs_3584 or Spirs_3850 or Spirs_3948
   KEGG R04964

8. (3R)-3-Hydroxybutanoyl-[acyl-carrier-protein] hydro-lyase, EC 2.3.1.85, 2.3.1.86, 4.2.1.58, 4.2.1.59, 4.2.1.60, 4.2.1.61
   H2O + trans-Dodec-2-enoyl-[acp] <=> (R)-3-Hydroxydodecanoyl-[acp]  (intracellular)
   Genes: Spirs_2301
   KEGG R04965

9. (3R)-3-Hydroxydecanoyl-[acyl-carrier-protein]:NADP+ oxidoreductase, EC 1.1.1.100, 2.3.1.85, 2.3.1.86
   H(+) + 3-Oxodecanoyl-[acp] + NADPH <=> (3R)-3-Hydroxydecanoyl-[acyl-carrier protein] + NADP(+)  (intracellular)
   Genes: Spirs_2299 or Spirs_2680 or Spirs_3584 or Spirs_3850 or Spirs_3948
   KEGG R04534

10. (3R)-3-Hydroxybutanoyl-[acyl-carrier-protein] hydro-lyase, EC 2.3.1.85, 2.3.1.86, 4.2.1.58, 4.2.1.59, 4.2.1.60, 4.2.1.61
   H2O + trans-Dec-2-enoyl-[acp] <=> (3R)-3-Hydroxydecanoyl-[acyl-carrier protein]  (intracellular)
   Genes: Spirs_2301
   KEGG R04535

11. (3R)-3-Hydroxyoctanoyl-[acyl-carrier-protein]:NADP+ oxidoreductase, EC 1.1.1.100, 2.3.1.85, 2.3.1.86
   H(+) + 3-Oxooctanoyl-[acp] + NADPH <=> (3R)-3-Hydroxyoctanoyl-[acyl-carrier protein] + NADP(+)  (intracellular)
   Genes: Spirs_2299 or Spirs_2680 or Spirs_3584 or Spirs_3850 or Spirs_3948
   KEGG R04536

12. (3R)-3-Hydroxybutanoyl-[acyl-carrier-protein] hydro-lyase, EC 2.3.1.85, 2.3.1.86, 4.2.1.58, 4.2.1.59, 4.2.1.61
   H2O + trans-Oct-2-enoyl-[acp] <=> (3R)-3-Hydroxyoctanoyl-[acyl-carrier protein]  (intracellular)
   Genes: Spirs_2301
   KEGG R04537

13. (3R)-3-Hydroxyhexanoyl-[acyl-carrier-protein]:NADP+ oxidoreductase, EC 1.1.1.100, 2.3.1.85, 2.3.1.86
   H(+) + 3-Oxohexanoyl-[acp] + NADPH <=> (R)-3-Hydroxyhexanoyl-[acp] + NADP(+)  (intracellular)
   Genes: Spirs_2299 or Spirs_2680 or Spirs_3584 or Spirs_3850 or Spirs_3948
   KEGG R04953

14. (3R)-3-Hydroxybutanoyl-[acyl-carrier-protein] hydro-lyase, EC 2.3.1.85, 2.3.1.86, 4.2.1.58, 4.2.1.59
   H2O + trans-Hex-2-enoyl-[acp] <=> (R)-3-Hydroxyhexanoyl-[acp]  (intracellular)
   Genes: Spirs_2301
   KEGG R04954

15. (3R)-3-Hydroxybutanoyl-[acyl-carrier protein]:NADP+ oxidoreductase, EC 1.1.1.100, 2.3.1.85, 2.3.1.86
   H(+) + acetoacetyl-[acyl-carrier protein] + NADPH <=> NADP(+) + (3R)-3-Hydroxybutanoyl-[acyl-carrier protein]  (intracellular)
   Genes: Spirs_2299 or Spirs_2680 or Spirs_3584 or Spirs_3850 or Spirs_3948
   KEGG R04533

16. (3R)-3-Hydroxybutanoyl-[acyl-carrier-protein] hydro-lyase, EC 4.2.1.58, 4.2.1.59
   H2O + But-2-enoyl-[acyl-carrier protein] <=> (3R)-3-Hydroxybutanoyl-[acyl-carrier protein]  (intracellular)
   Genes: Spirs_2301
   KEGG R04428

17. acetyl-CoA:[acyl-carrier-protein] S-acetyltransferase, EC 2.3.1.179, 2.3.1.180, 2.3.1.38, 2.3.1.41, 2.3.1.85, 2.3.1.86
   CoA + acetyl-[acyl-carrier protein] <=> acetyl-CoA(4-) + holo-[acyl-carrier protein]  (intracellular)
   Genes: Spirs_2297
   KEGG R01624

18. R07762, EC 2.3.1.179, 2.3.1.199, 2.3.1.41
   CO(2) + 3-Oxostearoyl-[acp] + holo-[acyl-carrier protein] <=> carboxyacetyl-[acyl-carrier protein] + palmitoyl-[acyl-carrier protein]  (intracellular)
   Genes: Spirs_2300
   KEGG R07762

19. Acyl-[acyl-carrier-protein]:malonyl-[acyl-carrier-protein] C-acyltransferase (decarboxylating), EC 2.3.1.179, 2.3.1.180, 2.3.1.41, 2.3.1.85, 2.3.1.86
   acetyl-[acyl-carrier protein] + carboxyacetyl-[acyl-carrier protein] <=> acetoacetyl-[acyl-carrier protein] + CO(2) + holo-[acyl-carrier protein]  (intracellular)
   Genes: Spirs_2297 or Spirs_2300
   KEGG R04355

20. Tetradecanoyl-[acyl-carrier protein]:malonyl-[acyl-carrier-protein] C-acyltransferase (decarboxylating), EC 2.3.1.179, 2.3.1.180, 2.3.1.41, 2.3.1.85, 2.3.1.86
   CO(2) + 3-oxopalmitoyl-[acyl-carrier protein] + holo-[acyl-carrier protein] <=> carboxyacetyl-[acyl-carrier protein] + myristoyl-[acyl-carrier protein]  (intracellular)
   Genes: Spirs_2300
   KEGG R04968

21. dodecanoyl-[acyl-carrier-protein]:malonyl-[acyl-carrier-protein] C-acyltransferase (decarboxylating), EC 2.3.1.179, 2.3.1.180, 2.3.1.41, 2.3.1.85, 2.3.1.86
   CO(2) + 3-Oxotetradecanoyl-[acp] + holo-[acyl-carrier protein] <=> carboxyacetyl-[acyl-carrier protein] + a dodecanoyl-[acp]  (intracellular)
   Genes: Spirs_2300
   KEGG R04726

22. Decanoyl-[acyl-carrier protein]:malonyl-[acyl-carrier-protein] C-acyltransferase (decarboxylating), EC 2.3.1.179, 2.3.1.180, 2.3.1.41, 2.3.1.85, 2.3.1.86
   CO(2) + 3-Oxododecanoyl-[acp] + holo-[acyl-carrier protein] <=> decanoyl-[acyl-carrier protein] + carboxyacetyl-[acyl-carrier protein]  (intracellular)
   Genes: Spirs_2300
   KEGG R04963

23. Octanoyl-[acyl-carrier protein]:malonyl-[acyl-carrier-protein] C-acyltransferase (decarboxylating), EC 2.3.1.179, 2.3.1.180, 2.3.1.41, 2.3.1.85, 2.3.1.86
   CO(2) + 3-Oxodecanoyl-[acp] + holo-[acyl-carrier protein] <=> carboxyacetyl-[acyl-carrier protein] + octanoyl-[acyl-carrier protein]  (intracellular)
   Genes: Spirs_2300
   KEGG R04960

24. hexanoyl-[acyl-carrier protein]:malonyl-[acyl-carrier-protein] C-acyltransferase (decarboxylating), EC 2.3.1.179, 2.3.1.180, 2.3.1.41, 2.3.1.85, 2.3.1.86
   CO(2) + 3-Oxooctanoyl-[acp] + holo-[acyl-carrier protein] <=> carboxyacetyl-[acyl-carrier protein] + Hexanoyl-[acp]  (intracellular)
   Genes: Spirs_2300
   KEGG R04957

25. butyryl-[acyl-carrier protein]:malonyl-[acyl-carrier-protein] C-acyltransferase (decarboxylating), EC 2.3.1.179, 2.3.1.180, 2.3.1.41, 2.3.1.85, 2.3.1.86
   CO(2) + 3-Oxohexanoyl-[acp] + holo-[acyl-carrier protein] <=> carboxyacetyl-[acyl-carrier protein] + Butyryl-[acp]  (intracellular)
   Genes: Spirs_2300
   KEGG R04952

26. Malonyl-CoA:[acyl-carrier-protein] S-malonyltransferase, EC 2.3.1.0, 2.3.1.39, 2.3.1.85, 2.3.1.86
   CoA + carboxyacetyl-[acyl-carrier protein] <=> malonyl-CoA(5-) + holo-[acyl-carrier protein]  (intracellular)
   Genes: Spirs_2298
   KEGG R01626

27. Acetyl-CoA:carbon-dioxide ligase (ADP-forming), EC 6.4.1.2
   H(+) + malonyl-CoA(5-) + ADP + phosphate <=> acetyl-CoA(4-) + ATP + bicarbonate  (intracellular)
   Genes: Spirs_2293 or Spirs_2294 or Spirs_2295 or Spirs_2296
   KEGG R00742

28. Palmitate:CoA ligase (AMP-forming), EC 6.2.1.12, 6.2.1.3
   diphosphate(3-) + AMP + palmitoyl-CoA <=> palmitate + CoA + ATP  (intracellular)
   Genes: Spirs_1501 or Spirs_2245 or Spirs_2267 or Spirs_2320
   KEGG R01280

Genes: Spirs_2301, Spirs_2300, Spirs_2299, Spirs_2680, Spirs_3584, Spirs_3850, Spirs_3948, Spirs_2297, Spirs_2298, Spirs_1501, Spirs_2245, Spirs_2267, Spirs_2320, Spirs_2293, Spirs_2294, Spirs_2295, Spirs_2296